Organism: Escherichia coli K-12 MG1655
Source: ECMDB

## Proteins
1-acyl-sn-glycerol-3-phosphate acyltransferase (plsC, b3018, P26647); Acyl carrier protein (acpP, b1094, P0A6A8); CDP-diacylglycerol--glycerol-3-phosphate 3-phosphatidyltransferase (pgsA, b1912, P0ABF8); CDP-diacylglycerol--serine O-phosphatidyltransferase (pssA, b2585, P23830); Cardiolipin synthase C (clsC, b1046, P75919); Glycerol-3-phosphate acyltransferase (plsB, b4041, P0A7A7); Glycerol-3-phosphate dehydrogenase [NAD(P)+] (gpsA, b3608, P0A6S7); Phosphatidate cytidylyltransferase (cdsA, b0175, P0ABG1); Phosphatidylglycerophosphatase A (pgpA, b0418, P18200); Phosphatidylglycerophosphatase B (pgpB, b1278, P0A924); Phosphatidylserine decarboxylase proenzyme (psd, b4160, P0A8K1)

## Metabolites
CDP-DG(19:1(9Z)/18:1(9Z)); CL(15:0cyclo/15:0cyclo/16:1(9Z)/16:0); Carbon dioxide; Coenzyme A; Cytidine monophosphate; Cytidine triphosphate; DG(19:1(9Z)/18:1(9Z)/0:0); Dihydroxyacetone phosphate; Ethanolamine; Glycerol 3-phosphate; Hydrogen ion; L-Serine; LPA(18:1(9Z)/0:0); NADP; NADPH; Octadecenoyl-CoA (N-C18:1CoA); PE(16:0/15:0); PG(15:0/16:1); PG(16:1(9Z)/16:1(9Z)); PGP(16:1(9Z)/16:1(9Z)); PGP(18:1(9Z)/18:1(9Z)); PS(16:0/16:0); PS(19:iso/18:1(9Z)); Phosphate; Pyrophosphate; Stearoyl-CoA; Water

## Reactions of these enzymes among the pathway's metabolites
1. Dihydroxyacetone phosphate + Hydrogen Ion + NADPH => NADP + Glycerol 3-phosphate; enzyme: Glycerol-3-phosphate dehydrogenase [NAD(P)+] (gpsA)
2. DG(19:1(9Z)/18:1(9Z)/0:0) + Hydrogen Ion + Cytidine triphosphate => Pyrophosphate + CDP-DG(19:1(9Z)/18:1(9Z)); enzyme: Phosphatidate cytidylyltransferase (cdsA)
3. CDP-DG(19:1(9Z)/18:1(9Z)) + Glycerol 3-phosphate => Hydrogen Ion + Cytidine monophosphate + PGP(18:1(9Z)/18:1(9Z)); enzyme: CDP-diacylglycerol--glycerol-3-phosphate 3-phosphatidyltransferase (pgsA)
4. Water + PGP(16:1(9Z)/16:1(9Z)) => Phosphate + PG(16:1(9Z)/16:1(9Z)); enzyme: Phosphatidylglycerophosphatase A (pgpA), Phosphatidylglycerophosphatase B (pgpB)
5. PS(16:0/16:0) + Hydrogen Ion => PE(16:0/15:0) + Carbon dioxide; enzyme: Phosphatidylserine decarboxylase proenzyme (psd)

Pathway: phospholipid biosynthesis CL(15:0cyclo/15:0cyclo/16:1(9Z)/16:0) (PW001072)